AGORA2 Actinobacillus pleuropneumoniae L20: Beta-alanine metabolism
Organism: Actinobacillus pleuropneumoniae L20
3 reactions and 3 genes.

1. Aminobutyraldehyde Dehydrogenase (ABUTD), EC 1.2.1.-, 1.2.1.19, 1.2.1.3
   4-Aminobutanal + H2O + NAD+ -> 4-Aminobutanoate + 2 H+ + NADH  (cytosol)
   Genes: ((g.1403.peg.1497)) or ((g.1403.peg.935 or g.1403.peg.1005))
   Rhea 19108; KEGG R02549; MetaNetX MNXR95191

2. 4-Aminobutyraldehyde:nad[c]+ oxidoreductase (ABUTR), EC 1.2.1.3
   4-Aminobutanal + H2O + NADP+ <-> 4-Aminobutanoate + 2 H+ + NADPH  (cytosol)
   Genes: g.1403.peg.1497
   MetaNetX MNXR14923

3. Beta-Aminopropion Aldehyde:NAD+ Oxidoreductase (BAMPPALDOX)
   beta-Aminopropion aldehyde + H2O + NAD+ -> beta-alanine + 2 H+ + NADH  (cytosol)
   Genes: g.1403.peg.1497
   MetaNetX MNXR95891